Glycine, serine, alanine, and threonine metabolism in Lactobacillus plantarum ERR2221349
Subsystem of AGORA2 Lactobacillus plantarum ERR2221349, a genome-scale metabolic model of Lactobacillus plantarum ERR2221349, version 2.01. It holds 15 reactions and 15 genes.
Reactions are grouped by the subsystem they have in other AGORA2 strains.

- L-aspartate + ATP => 4-Phospho-L-aspartate + ADP in the cytoplasm. aspartate kinase, irreversible, encoded by ERR2221349.contigs.RAST.CDS.1552 or ERR2221349.contigs.RAST.CDS.3367.
- L-Aspartate 4-semialdehyde + Nicotinamide adenine dinucleotide phosphate + hydrogenphosphate <=> 4-Phospho-L-aspartate + proton + Nicotinamide adenine dinucleotide phosphate - reduced in the cytoplasm. aspartate-semialdehyde dehydrogenase (EC 1.2.1.11), encoded by ERR2221349.contigs.RAST.CDS.3150. MetaNetX MNXR832.
- S-Aminomethyldihydrolipoylprotein + 5,6,7,8-Tetrahydrofolate => Dihydrolipolprotein + 5,10-Methylenetetrahydrofolate + Ammonium in the cytoplasm. glycine cleavage complex (EC 2.1.2.10), encoded by unknown gene and ERR2221349.contigs.RAST.CDS.2521. MetaNetX MNXR82977.
- Dihydrolipolprotein + Nicotinamide adenine dinucleotide => proton + Lipoylprotein + Nicotinamide adenine dinucleotide - reduced in the cytoplasm. glycine-cleavage complex (EC 1.8.1.4), encoded by (ERR2221349.contigs.RAST.CDS.2521 and unknown genes and ERR2221349.contigs.RAST.CDS.2521 and unknown gene). MetaNetX MNXR2572.
- L-serine + 5,6,7,8-Tetrahydrofolate <=> Glycine + Water + 5,10-Methylenetetrahydrofolate in the cytoplasm. Glycine Hydroxymethyltransferase, Reversible (EC 2.1.2.1), encoded by ERR2221349.contigs.RAST.CDS.3304. Rhea 15484; KEGG R00945; MetaNetX MNXR100142.
- proton + 3-hydroxypyruvate + Nicotinamide adenine dinucleotide - reduced <=> D-glycerate + Nicotinamide adenine dinucleotide in the cytoplasm. glycerate dehydrogenase (EC 1.1.1.29), encoded by ERR2221349.contigs.RAST.CDS.1109. MetaNetX MNXR2769.
- proton + 3-hydroxypyruvate + Nicotinamide adenine dinucleotide phosphate - reduced <=> D-glycerate + Nicotinamide adenine dinucleotide phosphate in the cytoplasm. Glycerate dehydrogenase (NADP) (EC 1.1.1.79, 1.1.1.81), encoded by ERR2221349.contigs.RAST.CDS.1109. MetaNetX MNXR3016.
- L-homoserine + Nicotinamide adenine dinucleotide <=> L-Aspartate 4-semialdehyde + proton + Nicotinamide adenine dinucleotide - reduced in the cytoplasm. homoserine dehydrogenase (NADH) (EC 1.1.1.3), encoded by ERR2221349.contigs.RAST.CDS.3179 or ERR2221349.contigs.RAST.CDS.567. MetaNetX MNXR3044.
- L-homoserine + Nicotinamide adenine dinucleotide phosphate <=> L-Aspartate 4-semialdehyde + proton + Nicotinamide adenine dinucleotide phosphate - reduced in the cytoplasm. homoserine dehydrogenase (NADPH) (EC 1.1.1.3), encoded by ERR2221349.contigs.RAST.CDS.3179 or ERR2221349.contigs.RAST.CDS.567. MetaNetX MNXR3045.
- ATP + L-homoserine => ADP + proton + O-phosphonato-L-homoserine(2-) in the cytoplasm. homoserine kinase (EC 2.7.1.39), encoded by ERR2221349.contigs.RAST.CDS.568. Rhea 13988; KEGG R01771; MetaNetX MNXR100737.
- Water + O-phosphonato-L-homoserine(2-) => hydrogenphosphate + L-threonine in the cytoplasm. Threonine Synthase (EC 4.2.3.1), encoded by ERR2221349.contigs.RAST.CDS.1690. KEGG R01466; MetaNetX MNXR104846.
- 3-Phospho-D-glycerate + Nicotinamide adenine dinucleotide <=> 3-phosphonatooxypyruvate(3-) + proton + Nicotinamide adenine dinucleotide - reduced in the cytoplasm. 3-Phospho-D-glycerateNAD+ 2-oxidoreductase (EC 1.1.1.95), encoded by ERR2221349.contigs.RAST.CDS.1718 or ERR2221349.contigs.RAST.CDS.1559 or ERR2221349.contigs.RAST.CDS.2610. MetaNetX MNXR4184.
- 3-phosphonatooxypyruvate(3-) + L-glutamate => 2-Oxoglutarate + O-Phospho-L-serine in the cytoplasm. Phosphoserine Transaminase (EC 2.6.1.52), encoded by ERR2221349.contigs.RAST.CDS.2609. Rhea 14332; KEGG R04173; MetaNetX MNXR103225.
- Water + O-Phospho-L-serine => hydrogenphosphate + L-serine in the cytoplasm. Phosphoserine Phosphatase (L-Serine) (EC 3.1.3.3), no gene assigned. Rhea 21211; KEGG R00582; MetaNetX MNXR103260.
- D-serine => Ammonium + Pyruvate in the cytoplasm. d_Serine deaminase (EC 4.3.1.18), encoded by ERR2221349.contigs.RAST.CDS.1706. MetaNetX MNXR84189.